Starch and sucrose metabolism in Bacillus cereus Rock3 42
Subsystem of AGORA2 Bacillus cereus Rock3 42, a genome-scale metabolic model of Bacillus cereus Rock3 42, version 2.01. It holds 20 reactions and 18 genes.

- 8 H2O + starch, structure 1 (1,6-{7[1,4-Glc], 4[1,4-Glc]}) -> 8 D-glucose + starch, structure 2 (1,6-{2[1,4-Glc], [1,4-Glc]}) in the extracellular space. Alpha-Amylase, Extracellular (Strch1 -> Strch2), no gene assigned.
- H2O + starch, structure 2 (1,6-{2[1,4-Glc], [1,4-Glc]}) -> D-glucose + Maltose in the extracellular space. Oligo-1, 6-Glucosidase (Strch2 ->Strch3), Extracellular, no gene assigned.
- glycogen, structure 2 (glycogenin-1,6-{7[1,4-Glc], 4[1,4-Glc]}) + 8 H2O -> 8 D-glucose + glycogen, structure 4 (glycogenin-1,6-{2[1,4-Glc], [1,4-Glc]}) in the extracellular space. Alpha-Amylase, Extracellular (Glygn2 -> Glygn4), no gene assigned.
- glycogen, structure 4 (glycogenin-1,6-{2[1,4-Glc], [1,4-Glc]}) + H2O -> D-glucose + glycogen, structure 5 (glycogenin-2[1,4-Glc]) in the extracellular space. Oligo-1, 6-Glucosidase (Glygn4 -> Glygn5), Extracellular, no gene assigned.
- glycogen, structure 5 (glycogenin-2[1,4-Glc]) + H2O -> Tyr-194 of apo-glycogenin protein (primer for glycogen synthesis) + Maltose in the extracellular space. Glucoamylase, Extracellular (Glygn5 -> Malt), no gene assigned.
- Dextrin + 5 H2O -> 6 D-glucose in the cytosol. Maltodextrin glucosidase (dextrin) (EC 3.2.1.20), encoded by WP_000415206.1 or WP_001044731.1 or BCERE0021_RS19290.
- 2 D-Glucose 1-phosphate + H+ <-> Alpha-D-Glucose 1,6-bisphosphate + D-glucose in the cytosol. D Glucose 1 phosphate D glucose 1 phosphate 6 phosphotransferase, encoded by WP_001227477.1.
- 2 Sucrose <-> 1F-beta-D-Fructosylsucrose + D-glucose in the cytosol. Sucrose:sucrose 1F-beta-D-fructosyltransferase, encoded by WP_000658369.1 or BCERE0021_RS22895 or WP_000222878.1 or BCERE0021_RS02785 or WP_000938919.1.
- ADP alpha-D-glucoside(2-) -> ADP + Glycogen + H+ in the cytosol. glycogen synthase (ADPGlc) (EC 2.4.1.21), encoded by BCERE0021_RS23825.
- Glycogen + phosphate -> D-Glucose 1-phosphate in the cytosol. glycogen phosphorylase, encoded by WP_000494112.1 or BCERE0021_RS23820.
- 3-Phospho-D-glyceroyl phosphate + D-Glucose 1-phosphate -> 3-Phospho-D-glycerate + Alpha-D-Glucose 1,6-bisphosphate in the cytosol. 3 phospho D glyceroyl phosphate alpha D glucose 1 phosphate 6 phosphotransferase, encoded by BCERE0021_RS22420.
- H2O + Isomaltose, Brachiose -> 2 D-glucose in the cytosol. Isomaltose 6-alpha-D-glucanohydrolase (EC 3.2.1.10), encoded by WP_001044731.1 or WP_000415206.1 or BCERE0021_RS19290.
- H2O + maltoheptaose -> D-glucose + Maltohexaose in the cytosol. Maltodextrin glucosidase (maltoheptaose) (EC 3.2.1.1), encoded by WP_000415206.1 or WP_001044731.1 or BCERE0021_RS19290.
- H2O + Maltohexaose -> D-glucose + maltopentaose in the cytosol. Maltodextrin glucosidase (maltohexaose) (EC 3.2.1.1), encoded by WP_001044731.1 or WP_000415206.1 or BCERE0021_RS19290.
- H2O + maltopentaose -> D-glucose + Maltotetraose in the cytosol. Maltodextrin glucosidase (maltopentaose) (EC 3.2.1.1), encoded by WP_000415206.1 or WP_001044731.1 or BCERE0021_RS19290.
- H2O + Maltotetraose -> D-glucose + maltotriose in the cytosol. Maltodextrin glucosidase (maltotetraose) (EC 3.2.1.1), encoded by BCERE0021_RS19290 or WP_001044731.1 or WP_000415206.1.
- H2O + maltotriose -> D-glucose + Maltose in the cytosol. Maltodextrin Glucosidase (Maltotriose) (EC 3.2.1.20), encoded by WP_001044731.1 or WP_000415206.1 or BCERE0021_RS19290.
- H2O + Maltose -> 2 D-glucose in the cytosol. Alpha-Glucosidase (EC 3.2.1.20), encoded by (WP_001044731.1 or WP_000415206.1 or BCERE0021_RS19290) or BCERE0021_RS01720.
- Acetyl-CoA + Maltose <-> Acetyl-maltose + CoA in the cytosol. maltose O-acetyltransferase (EC 2.3.1.79), encoded by (WP_000845624.1 or BCERE0021_RS15695) or BCERE0021_RS12060.
- H2O + alpha,alpha-Trehalose 6-phosphate -> D-Glucose 6-phosphate + D-glucose in the cytosol. trehalose-6-phosphate hydrolase (EC 3.2.1.93), encoded by BCERE0021_RS03175.

Genes: WP_000415206.1, WP_001044731.1, BCERE0021_RS19290, BCERE0021_RS22420, WP_001227477.1, WP_000494112.1, BCERE0021_RS23820, BCERE0021_RS23825, BCERE0021_RS01720, WP_000845624.1, BCERE0021_RS15695, BCERE0021_RS12060, WP_000658369.1, BCERE0021_RS22895, WP_000222878.1, BCERE0021_RS02785, WP_000938919.1, BCERE0021_RS03175